De Novo Triacylglycerol Biosynthesis TG(a-21:0/a-25:0/i-13:0) (SMP0110577, PW111620)

Organism: Bos taurus
Category: Metabolic
Propagated by homology from PW039280

Summary
A triglyceride (TG, triacylglycerol, TAG, or triacylglyceride) is an ester derived from glycerol and three fatty acids. Triglycerides are the main constituents of body fat in humans and other animals, as well as vegetable fat. They are also present in the blood to enable the bidirectional transference of adipose fat and blood glucose from the liver, and are a major component of human skin oils (Wikipedia). De novo biosynthesis of triglycerides is also known as the phosphatidic acid pathway, and it is mainly associated with the liver and adipose tissue. All membrane-localized enzymes are coloured dark green in the image. First, dihydroxyacetone phosphate (or glycerone phosphate) from glycolysis is used by the cytosolic enzyme glycerol-3-phosphate dehydrogenase [NAD(+)] to synthesize sn-glycerol 3-phosphate. Second, the mitochondrial outer membrane enzyme glycerol-3-phosphate acyltransferase esterifies an acyl-group to the sn-1 position of sn-glycerol 3-phosphate to form 1-acyl-sn-glycerol 3-phosphate (lysophosphatidic acid or LPA). The next three steps are localized to the endoplasmic reticulum membrane. The enzyme 1-acyl-sn-glycerol-3-phosphate acyltransferase converts LPA into phosphatidic acid (1,2-diacyl-sn-glycerol 3-phosphate) by esterifying an acyl-group to the sn-2 position of the glycerol backbone. Next, magnesium-dependent phosphatidate phosphatase catalyzes the conversion of phosphatidic acid into diacylglycerol. Last, the enzyme diacylglycerol O-acyltransferase synthesizes triacylglycerol from diacylglycerol and a fatty acyl-CoA.

Steps
1. NADH + Dihydroxyacetone phosphate + Hydrogen Ion => NAD + Glycerol 3-phosphate; catalyst: Glycerol-3-phosphate dehydrogenase [NAD(+)], cytoplasmic (GPD1)
2. Anteisoheneicosanoyl-CoA + Glycerol 3-phosphate => Coenzyme A + LPA(a-21:0/0:0); catalyst: Dihydroxyacetone phosphate acyltransferase (GNPAT)
3. Transport: LPA(a-21:0/0:0) [Mitochondrial Outer Membrane] => LPA(a-21:0/0:0) [Endoplasmic Reticulum Membrane]
4. Anteisopentacosanoyl-CoA + LPA(a-21:0/0:0) => Coenzyme A + PA(a-21:0/a-25:0); catalyst: 1-acyl-sn-glycerol-3-phosphate acyltransferase alpha (AGPAT1)
5. Water + PA(a-21:0/a-25:0) => DG(a-21:0/a-25:0/0:0) + Phosphate; catalyst: Lipin 1 (LPIN1)
6. DG(a-21:0/a-25:0/0:0) + Isotridecanoyl-CoA => TG(a-21:0/a-25:0/i-13:0) + Coenzyme A; catalyst: Diacylglycerol O-acyltransferase 1 (DGAT1)

Linked pathways
Glycolysis via Dihydroxyacetone phosphate

Proteins
Glycerol-3-phosphate dehydrogenase [NAD(+)], cytoplasmic (GPD1, Q5EA88); Dihydroxyacetone phosphate acyltransferase (GNPAT, A4IF87); Lipin 1 (LPIN1, E1BPE8); Diacylglycerol O-acyltransferase 1 (DGAT1, Q8MK44); 1-acyl-sn-glycerol-3-phosphate acyltransferase alpha (AGPAT1, Q95JH2)

Metabolites
Anteisoheneicosanoyl-CoA; Anteisopentacosanoyl-CoA; Coenzyme A; DG(a-21:0/a-25:0/0:0); Dihydroxyacetone phosphate; Glycerol 3-phosphate; Hydrogen Ion; Isotridecanoyl-CoA; LPA(a-21:0/0:0); NAD; NADH; PA(a-21:0/a-25:0); Phosphate; TG(a-21:0/a-25:0/i-13:0); Water

References
PMID 8944226